Protein export - Klebsiella pneumoniae subsp. pneumoniae KPR0928
KEGG pathway kpq03060
Organism: Klebsiella pneumoniae subsp. pneumoniae KPR0928 (Prokaryotes > Bacteria > Enterobacteria > Klebsiella)
Projected from a reference pathway through KEGG orthologs, so not all of it need apply to this organism.
Class: Genetic Information Processing > Folding, sorting and degradation

The protein export is the active transport of proteins from the cytoplasm to the exterior of the cell, or to the periplasmic compartment in Gram-negative bacteria. The sec dependent pathway is the general protein export system that transports newly synthesized proteins into or across the cell membrane. The translocation channel is formed from a conserved trimeric membrane protein complex, called the Sec61/SecY complex. The twin-arginine translocation (Tat) pathway is another protein transport system that transports folded proteins in bacteria, archaea, and chloroplasts. Many Tat systems comprise three functionally different membrane proteins, TatA, TatB, and TatC, but TatA and TatE seem to have overlapping functions, with TatA having by far the more important role.

Genes:
- secY (KPR0928_23665): preprotein translocase subunit SecY [K03076]
- secE (KPR0928_01080): preprotein translocase subunit SecE [K03073]
- secG (KPR0928_23030): preprotein translocase subunit SecG [K03075]
- secD (KPR0928_05425): preprotein translocase subunit SecD [K03072]
- KPR0928_05430: preprotein translocase subunit SecF [K03074]
- yajC (KPR0928_05420): preprotein translocase subunit YajC [K03210]
- KPR0928_25755: membrane protein insertase [K03217]
- secA (KPR0928_04145): preprotein translocase subunit SecA [K03070; EC 7.4.2.8]
- KPR0928_24970: preprotein translocase subunit SecB [K03071]
- KPR0928_04140: SecA regulator SecM [K13301]
- KPR0928_19565: signal recognition particle [K03106; EC 3.6.5.4]
- KPR0928_24330: cell division protein FtsY [K03110]
- KPR0928_00950: preprotein translocase subunit TatA [K03116]
- KPR0928_00955: preprotein translocase [K03117]
- KPR0928_00960: twin-arginine protein translocation system subunit TatC [K03118]
- tatE (KPR0928_07380): preprotein translocase subunit SecE [K03425]
- KPR0928_19365: signal peptidase I [K03100; EC 3.4.21.89]
- lspA (KPR0928_03730): lipoprotein signal peptidase [K03101; EC 3.4.23.36]
